One subsystem of Escherichia_18 (cgj-tang/MAMBO_MCMC_run), a genome-scale metabolic model of an organism or community that the file does not name: 6 reactions and 4 genes.
The model file names no subsystems; reactions are grouped by the subsystem or pathway that their identifiers have in BiGG, VMH, KEGG or MetaCyc, so a group may be only a fragment of its pathway.

- 2,3-Dihydroxy-3-methylvalerate -> H2O + 3MOP in the cytosol_0. 2 3 Dihydroxy 3 methylpentanoate hydro lyase (EC 4.2.1.9), encoded by (kb|g.1445.peg.3678) or (kb|g.1445.peg.3388).
- NADP + 2,3-Dihydroxy-3-methylvalerate <-> NADPH + H+ + (R)-3-Hydroxy-3-methyl-2-oxopentanoate in the cytosol_0. 2 3 Dihydroxy 3 methylpentanoate NADP oxidoreductase (EC 1.1.1.86), encoded by kb|g.1445.peg.3833.
- 2-Aceto-2-hydroxybutanoate <-> (R)-3-Hydroxy-3-methyl-2-oxopentanoate in the cytosol_0. (S)-2-Aceto-2-hydroxybutanoate:NADP+ oxidoreductase (isomerizing) (EC 1.1.1.86, 5.4.99.3), encoded by kb|g.1445.peg.3833.
- Pyruvate + L-Valine <-> L-Alanine + 3-Methyl-2-oxobutanoate in the cytosol_0. L-Valine:pyruvate aminotransferase (EC 2.6.1.66), encoded by kb|g.1445.peg.2505.
- NADP + 2,3-Dihydroxy-isovalerate <-> NADPH + H+ + 2-Oxo-3-hydroxyisovalerate in the cytosol_0. 2 3 Dihydroxy 3 methylbutanoate NADP oxidoreductase (EC 1.1.1.86), encoded by kb|g.1445.peg.3833.
- H+ + 2-isopropyl-3-oxosuccinate -> CO2 + 4MOP in the cytosol_0. 2-Oxo-4-methyl-3-carboxypentanoate decarboxylation, encoded by unknown gene.

Genes: kb|g.1445.peg.3678, kb|g.1445.peg.3388, kb|g.1445.peg.3833, kb|g.1445.peg.2505

Subsystem: Valine, leucine and isoleucine biosynthesis